output_orthofinder_from_ec042 (PaulineGHG/aucomana): NAD salvage pathway I (PNC VI cycle)
Organism: an organism or community that the file does not name
6 reactions and 5 genes.

reaction | equation | compartment | EC | gene rule | PMID
NADPYROPHOSPHAT-RXN: NADH pyrophosphatase | NAD+ + H2O → AMP + β-nicotinamide D-ribonucleotide + 2 H+ | cytosol | - | ECIAI1_4211 | -
NICOTINAMID-RXN: pyrazinamidase/nicotinamidase | nicotinamide + H2O → ammonium + nicotinate | cytosol | - | ECIAI1_1831 | -
NICOTINATEPRIBOSYLTRANS-RXN: nicotinate phosphoribosyltransferase | nicotinate + ATP + 5-phospho-α-D-ribose 1-diphosphate + H2O → diphosphate + ADP + phosphate + β-nicotinate D-ribonucleotide | cytosol | - | ECIAI1_0972 | -
NICONUCADENYLYLTRAN-RXN: nicotinate-nucleotide adenylyltransferase | β-nicotinate D-ribonucleotide + ATP + H+ → nicotinate adenine dinucleotide + diphosphate | cytosol | - | ECIAI1_0623 | -
NAD-SYNTH-GLN-RXN: NH3-dependent NAD(+) synthetase | ATP + L-glutamine + nicotinate adenine dinucleotide + H2O → H+ + L-glutamate + AMP + diphosphate + NAD+ | cytosol | - | ECIAI1_1801 | -
NAD-SYNTH-NH3-RXN: NH3-dependent NAD(+) synthetase | nicotinate adenine dinucleotide + ammonium + ATP → H+ + AMP + diphosphate + NAD+ | cytosol | - | ECIAI1_1801 | -

Genes: ECIAI1_1801, ECIAI1_4211, ECIAI1_0623, ECIAI1_1831, ECIAI1_0972